De Novo Triacylglycerol Biosynthesis TG(15:0/22:5(7Z,10Z,13Z,16Z,19Z)/18:3(9Z,12Z,15Z)) (SMP0151764)

Organism: Bos taurus
Category: Metabolite Pathway / Metabolic
Propagated by homology from SMP0017582

Summary:
A triglyceride (TG, triacylglycerol, TAG, or triacylglyceride) is an ester derived from glycerol and three fatty acids. Triglycerides are the main constituents of body fat in humans and other animals, as well as vegetable fat. They are also present in the blood to enable the bidirectional transference of adipose fat and blood glucose from the liver, and are a major component of human skin oils. (Wikipedia) De novo biosynthesis of triglycerides is also known as the phosphatidic acid pathway, and it is mainly associated with the liver and adipose tissue. All membrane-localized enzymes are coloured dark green in the image. First, dihydroxyacetone phosphate (or glycerone phosphate) from glycolysis is used by the cytosolic enzyme glycerol-3-phosphate dehydrogenase [NAD(+)] to synthesize sn-glycerol 3-phosphate. Second, the mitochondrial outer membrane enzyme glycerol-3-phosphate acyltransferase esterifies an acyl-group to the sn-1 position of sn-glycerol 3-phosphate to form 1-acyl-sn-glycerol 3-phosphate (lysophosphatidic acid or LPA). The next three steps are localized to the endoplasmic reticulum membrane. The enzyme 1-acyl-sn-glycerol-3-phosphate acyltransferase converts LPA into phosphatidic acid (1,2-diacyl-sn-glycerol 3-phosphate) by esterifying an acyl-group to the sn-2 position of the glycerol backbone. Next, magnesium-dependent phosphatidate phosphatase catalyzes the conversion of phosphatidic acid into diacylglycerol. Last, the enzyme diacylglycerol O-acyltransferase synthesizes triacylglycerol from diacylglycerol and a fatty acyl-CoA.

Reactions among these elements:
1. Dihydroxyacetone phosphate + NADH => Glycerol 3-phosphate + NAD; catalyst: Glycerol-3-phosphate dehydrogenase [NAD(+)], cytoplasmic (GPD1)
2. Pentadecanoyl-CoA + Glycerol 3-phosphate => Coenzyme A + LysoPA(15:0/0:0); catalyst: Glycerol-3-phosphate acyltransferase (GNPAT), glycerol-3-phosphate acyltransferase
3. LysoPA(15:0/0:0) + Clupanodonoyl-CoA => Coenzyme A + PA(15:0/22:5(7Z,10Z,13Z,16Z,19Z)); catalyst: 1-Acyl-sn-glycerol-3-phosphate acyltransferase (AGPAT1)
4. PA(15:0/22:5(7Z,10Z,13Z,16Z,19Z)) + Water => DG(15:0/22:5(7Z,10Z,13Z,16Z,19Z)/0:0) + Phosphate; catalyst: Phosphatidate phosphatase
5. DG(15:0/22:5(7Z,10Z,13Z,16Z,19Z)/0:0) + α-Linolenoyl-CoA => TG(15:0/22:5(7Z,10Z,13Z,16Z,19Z)/18:3(9Z,12Z,15Z)) + Coenzyme A; catalyst: Diacylglycerol O-acyltransferase

Proteins:
Glycerol-3-phosphate dehydrogenase [NAD(+)], cytoplasmic (GPD1, Q5EA88)

Metabolites:
Clupanodonoyl-CoA; Coenzyme A; DG(15:0/22:5(7Z,10Z,13Z,16Z,19Z)/0:0); Dihydroxyacetone phosphate; Glycerol 3-phosphate; Hydrogen Ion; LysoPA(15:0/0:0); NAD; NADH; PA(15:0/22:5(7Z,10Z,13Z,16Z,19Z)); Pentadecanoyl-CoA; Phosphate; TG(15:0/22:5(7Z,10Z,13Z,16Z,19Z)/18:3(9Z,12Z,15Z)); Water; α-Linolenoyl-CoA

References:
PMID 16305752, PMID 16276094, PMID 11860120, PMID 19393038, PMID 11827942, PMID 12077321